A KEGG organism pathway
Organism: Prochlorococcus marinus MIT 9515 (Prokaryotes > Bacteria > Cyanobacteriota > Prochlorococcus)
Genes are placed on KEGG's reference pathway by orthology. The organism may not use every step.

[Reactions]
UDP-N-acetyl-alpha-D-glucosamine => UDP-N-acetyl-3-(1-carboxyvinyl)-D-glucosamine. Phosphoenolpyruvate + UDP-N-acetyl-alpha-D-glucosamine <=> UDP-N-acetyl-3-(1-carboxyvinyl)-D-glucosamine + Orthophosphate (R00660, EC 2.5.1.7). Catalysed by UDP-N-acetylglucosamine 1-carboxyvinyltransferase: murA (P9515_14611).
UDP-N-acetyl-3-(1-carboxyvinyl)-D-glucosamine => UDP-N-acetylmuramate. UDP-N-acetylmuramate + NAD+ <=> UDP-N-acetyl-3-(1-carboxyvinyl)-D-glucosamine + NADH + H+ (R03191, EC 1.3.1.98). Catalysed by UDP-N-acetylmuramate dehydrogenase: murB (P9515_00201).
UDP-N-acetylmuramate => UDP-N-acetylmuramoyl-L-alanine. ATP + UDP-N-acetylmuramate + L-Alanine <=> ADP + Orthophosphate + UDP-N-acetylmuramoyl-L-alanine (R03193, EC 6.3.2.8). Catalysed by UDP-N-acetylmuramate--alanine ligase: murC (P9515_00211).
UDP-N-acetylmuramoyl-L-alanine => UDP-N-acetylmuramoyl-L-alanyl-D-glutamate. ATP + UDP-N-acetylmuramoyl-L-alanine + D-Glutamate <=> ADP + Orthophosphate + UDP-N-acetylmuramoyl-L-alanyl-D-glutamate (R02783, EC 6.3.2.9). Catalysed by UDP-N-acetylmuramoylalanine--D-glutamate ligase: murD (P9515_15291).
UDP-N-acetylmuramoyl-L-alanyl-gamma-D-glutamyl-L-lysine + D-Alanyl-D-alanine => UDPMurNAc(oyl-L-Ala-D-gamma-Glu-L-Lys-D-Ala-D-Ala). ATP + UDP-N-acetylmuramoyl-L-alanyl-gamma-D-glutamyl-L-lysine + D-Alanyl-D-alanine <=> ADP + Orthophosphate + UDPMurNAc(oyl-L-Ala-D-gamma-Glu-L-Lys-D-Ala-D-Ala) (R04573, EC 6.3.2.10). Catalysed by UDP-N-acetylmuramoyl-tripeptide--D-alanyl-D-alanine ligase: murF (P9515_06751).
UDPMurNAc(oyl-L-Ala-D-gamma-Glu-L-Lys-D-Ala-D-Ala) + di-trans,poly-cis-Undecaprenyl phosphate => MurAc(oyl-L-Ala-D-gamma-Glu-L-Lys-D-Ala-D-Ala)-diphospho-undecaprenol. UDPMurNAc(oyl-L-Ala-D-gamma-Glu-L-Lys-D-Ala-D-Ala) + di-trans,poly-cis-Undecaprenyl phosphate <=> UMP + MurAc(oyl-L-Ala-D-gamma-Glu-L-Lys-D-Ala-D-Ala)-diphospho-undecaprenol (R05629, EC 2.7.8.13). Catalysed by phospho-N-acetylmuramoyl-pentapeptide-transferase: mraY (P9515_19011).
MurAc(oyl-L-Ala-D-gamma-Glu-L-Lys-D-Ala-D-Ala)-diphospho-undecaprenol => Undecaprenyl-diphospho-N-acetylmuramoyl-(N-acetylglucosamine)-L-alanyl-gamma-D-glutamyl-L-lysyl-D-alanyl-D-alanine. MurAc(oyl-L-Ala-D-gamma-Glu-L-Lys-D-Ala-D-Ala)-diphospho-undecaprenol + UDP-N-acetyl-alpha-D-glucosamine <=> Undecaprenyl-diphospho-N-acetylmuramoyl-(N-acetylglucosamine)-L-alanyl-gamma-D-glutamyl-L-lysyl-D-alanyl-D-alanine + UDP (R05662, EC 2.4.1.227). Catalysed by UDP-N-acetylglucosamine--N-acetylmuramyl-(pentapeptide) pyrophosphoryl-undecaprenol N-acetylglucosamine transferase: murG (P9515_02261).
UDP-N-acetylmuramoyl-L-alanyl-D-glutamate => UDP-N-acetylmuramoyl-L-alanyl-gamma-D-glutamyl-meso-2,6-diaminopimelate. ATP + UDP-N-acetylmuramoyl-L-alanyl-D-glutamate + meso-2,6-Diaminoheptanedioate <=> ADP + Orthophosphate + UDP-N-acetylmuramoyl-L-alanyl-gamma-D-glutamyl-meso-2,6-diaminopimelate (R02788, EC 6.3.2.13). Catalysed by UDP-N-acetylmuramoyl-L-alanyl-D-glutamate--2,6-diaminopimelate ligase: murE (P9515_04741).
UDP-N-acetylmuramoyl-L-alanyl-gamma-D-glutamyl-meso-2,6-diaminopimelate + D-Alanyl-D-alanine => UDP-N-acetylmuramoyl-L-alanyl-D-glutamyl-6-carboxy-L-lysyl-D-alanyl-D-alanine. ATP + UDP-N-acetylmuramoyl-L-alanyl-gamma-D-glutamyl-meso-2,6-diaminopimelate + D-Alanyl-D-alanine <=> ADP + Orthophosphate + UDP-N-acetylmuramoyl-L-alanyl-D-glutamyl-6-carboxy-L-lysyl-D-alanyl-D-alanine (R04617, EC 6.3.2.10). Catalysed by UDP-N-acetylmuramoyl-tripeptide--D-alanyl-D-alanine ligase: murF.
UDP-N-acetylmuramoyl-L-alanyl-D-glutamyl-6-carboxy-L-lysyl-D-alanyl-D-alanine + di-trans,poly-cis-Undecaprenyl phosphate => Undecaprenyl-diphospho-N-acetylmuramoyl-L-alanyl-D-glutamyl-meso-2,6-diaminopimeloyl-D-alanyl-D-alanine. UDP-N-acetylmuramoyl-L-alanyl-D-glutamyl-6-carboxy-L-lysyl-D-alanyl-D-alanine + di-trans,poly-cis-Undecaprenyl phosphate <=> UMP + Undecaprenyl-diphospho-N-acetylmuramoyl-L-alanyl-D-glutamyl-meso-2,6-diaminopimeloyl-D-alanyl-D-alanine (R05630, EC 2.7.8.13). Catalysed by phospho-N-acetylmuramoyl-pentapeptide-transferase: mraY.
Undecaprenyl-diphospho-N-acetylmuramoyl-L-alanyl-D-glutamyl-meso-2,6-diaminopimeloyl-D-alanyl-D-alanine => Undecaprenyl-diphospho-N-acetylmuramoyl-(N-acetylglucosamine)-L-alanyl-D-glutamyl-meso-2,6-diaminopimeloyl-D-alanyl-D-alanine. Undecaprenyl-diphospho-N-acetylmuramoyl-L-alanyl-D-glutamyl-meso-2,6-diaminopimeloyl-D-alanyl-D-alanine + UDP-N-acetyl-alpha-D-glucosamine <=> Undecaprenyl-diphospho-N-acetylmuramoyl-(N-acetylglucosamine)-L-alanyl-D-glutamyl-meso-2,6-diaminopimeloyl-D-alanyl-D-alanine + UDP (R05032, EC 2.4.1.227). Catalysed by UDP-N-acetylglucosamine--N-acetylmuramyl-(pentapeptide) pyrophosphoryl-undecaprenol N-acetylglucosamine transferase: murG.
UDP-N-acetyl-3-(1-carboxyvinyl)-D-glucosamine => UDP-N-acetylmuramate. UDP-N-acetylmuramate + NADP+ <=> UDP-N-acetyl-3-(1-carboxyvinyl)-D-glucosamine + NADPH + H+ (R03192, EC 1.3.1.98). Catalysed by UDP-N-acetylmuramate dehydrogenase: murB.
D-Alanine <=> D-Alanyl-D-alanine. ATP + 2 D-Alanine <=> ADP + Orthophosphate + D-Alanyl-D-alanine (R01150, EC 6.3.2.4). Catalysed by D-alanine-D-alanine ligase: ddlA (P9515_14671).
trans,trans-Farnesyl diphosphate => di-trans,poly-cis-Undecaprenyl diphosphate. trans,trans-Farnesyl diphosphate + 8 Isopentenyl diphosphate <=> di-trans,poly-cis-Undecaprenyl diphosphate + 8 Diphosphate (R06447, EC 2.5.1.31). Catalysed by undecaprenyl diphosphate synthase: uppS (P9515_11831).
di-trans,poly-cis-Undecaprenyl diphosphate => di-trans,poly-cis-Undecaprenyl phosphate. di-trans,poly-cis-Undecaprenyl diphosphate + H2O <=> di-trans,poly-cis-Undecaprenyl phosphate + Orthophosphate (R05627, EC 3.6.1.27). Catalysed by undecaprenyl-diphosphatase: bacA (P9515_10391).

[Other genes on the map]
mrcB (P9515_04891): putative penicillin binding protein [K05366; EC 2.4.99.28, 3.4.16.4]
P9515_16371: Cell division protein FtsW [K03588; EC 2.4.99.28]
P9515_17671: Bacterial cell division membrane protein [K05837; EC 2.4.99.28]
P9515_00471: Putative penicillin-binding protein [K05515; EC 3.4.16.4]
P9515_05821: putative peptidoglycan synthetase (pbp transpeptidase domain) [K03587; EC 3.4.16.4]
dacB (P9515_09671): putative D-Ala-D-Ala carboxypeptidase 3 (S13) family [K07259; EC 3.4.16.4, 3.4.21.-]
vanY (P9515_08221): putative carboxypeptidase [K07260; EC 3.4.17.14]

The pathway described above: Peptidoglycan biosynthesis - Prochlorococcus marinus MIT 9515
KEGG pathway pmc00550
Class: Metabolism > Glycan biosynthesis and metabolism
